One subsystem of Burkholderia.gladioli_12_model (LanCong07/maize), a genome-scale metabolic model of Burkholderia gladioli: 8 reactions and 1 gene.
The model file names no subsystems; reactions are grouped by the subsystem or pathway that their identifiers have in BiGG, VMH, KEGG or MetaCyc, so a group may be only a fragment of its pathway.

- 2-Dehydro-3-deoxy-D-gluconate 6-phosphate → Glyceraldehyde 3-phosphate + Pyruvate in the cytosol. 2-dehydro-3-deoxy-phosphogluconate aldolase (EC 4.1.2.14, 4.1.2.55), no gene assigned.
- Glyceraldehyde 3-phosphate + Sedoheptulose 7-phosphate ⇌ D-Erythrose 4-phosphate + D-Fructose 6-phosphate in the cytosol. Transaldolase (EC 2.2.1.2), no gene assigned.
- D-Erythrose 4-phosphate + D-Xylulose 5-phosphate ⇌ D-Fructose 6-phosphate + Glyceraldehyde 3-phosphate in the cytosol. Transketolase (EC 2.2.1.1), no gene assigned.
- Alpha-D-Ribose 5-phosphate + D-Xylulose 5-phosphate ⇌ Glyceraldehyde 3-phosphate + Sedoheptulose 7-phosphate in the cytosol. Transketolase (EC 2.2.1.1), no gene assigned.
- Beta D glucose 6 phosphate + NADP+ → 6-phospho-D-glucono-1,5-lactone + H+ + NADPH in the cytosol. Beta-D-Glucose-6-phosphate NADP+ 1-oxoreductase (EC 1.1.1.363, 1.1.1.49), encoded by bin2_SPAdes_re_assembly_contigs_fa_126.
- D-Glucose 6-phosphate + NADP+ ⇌ 6-phospho-D-glucono-1,5-lactone + H+ + NADPH in the cytosol. Glucose 6-phosphate dehydrogenase (EC 1.1.1.363, 1.1.1.49), encoded by bin2_SPAdes_re_assembly_contigs_fa_126.
- Alpha-D-Ribose 5-phosphate ⇌ D-Ribulose 5-phosphate in the cytosol. Ribose-5-phosphate isomerase (EC 5.3.1.6), no gene assigned.
- D-Ribulose 5-phosphate ⇌ D-Xylulose 5-phosphate in the cytosol. Ribulose 5-phosphate 3-epimerase (EC 5.1.3.1), no gene assigned.

Subsystem: Pentose phosphate pathway